Cardiolipin Biosynthesis CL(16:0/18:2(9Z,12Z)/16:0/22:5(7Z,10Z,13Z,16Z,19Z)) (SMP0068713, PW069726)

Organism: Mus musculus
Category: Metabolic

Reactions and transport
1. NADH + Dihydroxyacetone phosphate + Hydrogen Ion => NAD + Glycerol 3-phosphate; catalysed by Glycerol-3-phosphate dehydrogenase [NAD(+)], cytoplasmic (Gpd1)
2. Palmityl-CoA + Glycerol 3-phosphate => Coenzyme A + LPA(16:0/0:0); catalysed by Glycerol-3-phosphate acyltransferase 1, mitochondrial (Gpam)
3. Linoleoyl-CoA + LPA(16:0/0:0) => Coenzyme A + PA(16:0/18:2(9Z,12Z)); catalysed by 1-acyl-sn-glycerol-3-phosphate acyltransferase epsilon (Agpat5)
4. Transport: PA(16:0/18:2(9Z,12Z)) [Mitochondrial Outer Membrane] => PA(16:0/18:2(9Z,12Z)) [Mitochondrial Inner Membrane]
5. Cytidine triphosphate + PA(16:0/18:2(9Z,12Z)) => CDP-DG(16:0/18:2(9Z,12Z)) + Pyrophosphate; catalysed by Phosphatidate cytidylyltransferase 2 (Cds2); EC 2.7.7.41
6. CDP-DG(16:0/18:2(9Z,12Z)) + Glycerol 3-phosphate => Cytidine monophosphate + PGP(16:0/18:2(9Z,12Z)); catalysed by CDP-diacylglycerol--glycerol-3-phosphate 3-phosphatidyltransferase, mitochondrial (Pgs1); EC 2.7.8.5
7. Water + PGP(16:0/18:2(9Z,12Z)) => PG(16:0/18:2(9Z,12Z)) + Phosphate; catalysed by Phosphatidylglycerophosphatase and protein-tyrosine phosphatase 1 (Ptpmt1)
8. PG(16:0/18:2(9Z,12Z)) + CDP-DG(16:0/22:5(7Z,10Z,13Z,16Z,19Z)) => Cytidine monophosphate + CL(16:0/18:2(9Z,12Z)/16:0/22:5(7Z,10Z,13Z,16Z,19Z)); catalysed by Cardiolipin synthase (CMP-forming) (Crls1)

Linked pathways
Glycolysis via Dihydroxyacetone phosphate

Proteins
Glycerol-3-phosphate acyltransferase 1, mitochondrial (Gpam, Q61586); Phosphatidylglycerophosphatase and protein-tyrosine phosphatase 1 (Ptpmt1, Q66GT5); CDP-diacylglycerol--glycerol-3-phosphate 3-phosphatidyltransferase, mitochondrial (Pgs1, Q8BHF7); Phosphatidate cytidylyltransferase 2 (Cds2, Q99L43); 1-acyl-sn-glycerol-3-phosphate acyltransferase epsilon (Agpat5, Q9D1E8); Cardiolipin synthase (CMP-forming) (Crls1, Q80ZM8); Glycerol-3-phosphate dehydrogenase [NAD(+)], cytoplasmic (Gpd1, P13707)

Metabolites
CDP-DG(16:0/18:2(9Z,12Z)); CDP-DG(16:0/22:5(7Z,10Z,13Z,16Z,19Z)); CL(16:0/18:2(9Z,12Z)/16:0/22:5(7Z,10Z,13Z,16Z,19Z)); Coenzyme A; Cytidine monophosphate; Cytidine triphosphate; Dihydroxyacetone phosphate; Glycerol 3-phosphate; Hydrogen Ion; LPA(16:0/0:0); Linoleoyl-CoA; NAD; NADH; PA(16:0/18:2(9Z,12Z)); PG(16:0/18:2(9Z,12Z)); PGP(16:0/18:2(9Z,12Z)); Palmityl-CoA; Phosphate; Pyrophosphate; Water

Summary
Cardiolipin (CL) is an important component of the inner mitochondrial membrane where it constitutes about 20% of the total lipid composition. It is essential for the optimal function of numerous enzymes that are involved in mitochondrial energy metabolism (Wikipedia). Cardiolipin biosynthesis occurs mainly in the mitochondria, but there also exists an alternative synthesis route for CDP-diacylglycerol that takes place in the endoplasmic reticulum. This second route may supplement this pathway. All membrane-localized enzymes are coloured dark green in the image. First, dihydroxyacetone phosphate (or glycerone phosphate) from glycolysis is used by the cytosolic enzyme glycerol-3-phosphate dehydrogenase [NAD(+)] to synthesize sn-glycerol 3-phosphate. Second, the mitochondrial outer membrane enzyme glycerol-3-phosphate acyltransferase esterifies an acyl-group to the sn-1 position of sn-glycerol 3-phosphate to form 1-acyl-sn-glycerol 3-phosphate (lysophosphatidic acid or LPA). Third, the enzyme 1-acyl-sn-glycerol-3-phosphate acyltransferase converts LPA into phosphatidic acid (PA or 1,2-diacyl-sn-glycerol 3-phosphate) by esterifying an acyl-group to the sn-2 position of the glycerol backbone. PA is then transferred to the inner mitochondrial membrane to continue cardiolipin synthesis. Fourth, magnesium-dependent phosphatidate cytidylyltransferase catalyzes the conversion of PA into CDP-diacylglycerol. Fifth, CDP-diacylglycerol--glycerol-3-phosphate 3-phosphatidyltransferase synthesizes phosphatidylglycerophosphate (PGP). Sixth, phosphatidylglycerophosphatase and protein-tyrosine phosphatase dephosphorylates PGP to form phosphatidylglycerol (PG). Last, cardiolipin synthase catalyzes the synthesis of cardiolipin by transferring a phosphatidyl group from a second CDP-diacylglycerol to PG. It requires a divalent metal cation cofactor.